# Folate biosynthesis - Chlamydia trachomatis G/11074
KEGG pathway ctn00790
Organism: Chlamydia trachomatis G/11074 (Prokaryotes > Bacteria > Chlamydiota > Chlamydia)
Projected from a reference pathway through KEGG orthologs, so not all of it need apply to this organism.
Class: Metabolism > Metabolism of cofactors and vitamins

## Tetrahydrofolate biosynthesis, mediated by ribA and trpF, GTP => THF (module M00840, complete in this genome)
1. GTP => 2,5-Diamino-6-(5-phospho-D-ribosylamino)pyrimidin-4(3H)-one. GTP + 4 H2O <=> Formate + 2,5-Diamino-6-(5-phospho-D-ribosylamino)pyrimidin-4(3H)-one + 2 Orthophosphate (R00425, EC 3.5.4.25). Catalysed by 3,4-dihydroxy 2-butanone 4-phosphate synthase / GTP cyclohydrolase II: G11074_03865.
2. 2,5-Diamino-6-(5-phospho-D-ribosylamino)pyrimidin-4(3H)-one => Dihydroneopterin phosphate. 2,5-Diamino-6-(5-phospho-D-ribosylamino)pyrimidin-4(3H)-one <=> Dihydroneopterin phosphate + H2O (R11072, EC 4.2.1.160). Catalysed by 2,5-diamino-6-(5-phospho-D-ribosylamino)pyrimidin-4(3H)-one isomerase/dehydratase: G11074_01675.
3. Dihydroneopterin phosphate => 7,8-Dihydroneopterin. Reaction R04621. No gene is listed for this step.
4. 7,8-Dihydroneopterin => 6-(Hydroxymethyl)-7,8-dihydropterin. 7,8-Dihydroneopterin <=> Glycolaldehyde + 6-(Hydroxymethyl)-7,8-dihydropterin (R03504, EC 4.1.2.25). Catalysed by 7,8-dihydroneopterin aldolase/epimerase/oxygenase: G11074_03225.
5. 6-(Hydroxymethyl)-7,8-dihydropterin => 6-Hydroxymethyl-7,8-dihydropterin diphosphate. ATP + 6-(Hydroxymethyl)-7,8-dihydropterin <=> AMP + 6-Hydroxymethyl-7,8-dihydropterin diphosphate (R03503, EC 2.7.6.3). Catalysed by 2-amino-4-hydroxy-6-hydroxymethyldihydropteridine diphosphokinase / dihydropteroate synthase: G11074_03220.
6. From the product of step 4: 6-(Hydroxymethyl)-7,8-dihydropterin => Dihydropteroate. 6-(Hydroxymethyl)-7,8-dihydropterin + 4-Aminobenzoate <=> Dihydropteroate + H2O (R03066, EC 2.5.1.15). Catalysed by 2-amino-4-hydroxy-6-hydroxymethyldihydropteridine diphosphokinase / dihydropteroate synthase: G11074_03220.
7. From the product of step 5: 6-Hydroxymethyl-7,8-dihydropterin diphosphate => Dihydropteroate. 6-Hydroxymethyl-7,8-dihydropterin diphosphate + 4-Aminobenzoate <=> Diphosphate + Dihydropteroate (R03067, EC 2.5.1.15). Catalysed by 2-amino-4-hydroxy-6-hydroxymethyldihydropteridine diphosphokinase / dihydropteroate synthase: G11074_03220.
8. Dihydropteroate => Dihydrofolate. ATP + Dihydropteroate + L-Glutamate <=> ADP + Orthophosphate + Dihydrofolate (R02237, EC 6.3.2.12, 6.3.2.17). Catalysed by dihydrofolate synthase / folylpolyglutamate synthase: G11074_03210.
9. Dihydrofolate <=> Tetrahydrofolate. Tetrahydrofolate + NAD+ <=> Dihydrofolate + NADH + H+ (R00936, EC 1.5.1.3). Catalysed by dihydrofolate reductase: G11074_03215. Alternatively: Tetrahydrofolate + NADP+ <=> Dihydrofolate + NADPH + H+ (R00939, EC 1.5.1.3). Catalysed by dihydrofolate reductase: G11074_03215.

## Further reactions
7,8-Dihydroneopterin => 7,8-Dihydroxanthopterin. 7,8-Dihydroneopterin + Oxygen <=> 7,8-Dihydroxanthopterin + Formate + Glycolaldehyde (R11037, EC 1.13.11.81). Catalysed by 7,8-dihydroneopterin aldolase/epimerase/oxygenase: G11074_03225.
7,8-Dihydroneopterin <=> 7,8-Dihydromonapterin (R11073, EC 5.1.99.8). Catalysed by 7,8-dihydroneopterin aldolase/epimerase/oxygenase: G11074_03225.
Dihydrofolate <=> Folate. Dihydrofolate + NAD+ <=> Folate + NADH + H+ (R02235, EC 1.5.1.3). Catalysed by dihydrofolate reductase: G11074_03215.
Folate => Tetrahydrofolate. Tetrahydrofolate + 2 NAD+ <=> Folate + 2 NADH + 2 H+ (R00937, EC 1.5.1.3). Catalysed by dihydrofolate reductase: G11074_03215.
Tetrahydrofolate <=> THF-L-glutamate. ATP + Tetrahydrofolate + L-Glutamate <=> ADP + Orthophosphate + THF-L-glutamate (R00942, EC 6.3.2.17). Catalysed by dihydrofolate synthase / folylpolyglutamate synthase: G11074_03210.
Folate => Tetrahydrofolate. Tetrahydrofolate + 2 NADP+ <=> Folate + 2 NADPH + 2 H+ (R00940, EC 1.5.1.3). Catalysed by dihydrofolate reductase: G11074_03215.
Dihydrofolate <=> Folate. Dihydrofolate + NADP+ <=> Folate + NADPH + H+ (R02236, EC 1.5.1.3). Catalysed by dihydrofolate reductase: G11074_03215.
7,8-Dihydrobiopterin => Tetrahydrobiopterin. Tetrahydrobiopterin + NADP+ <=> 7,8-Dihydrobiopterin + NADPH + H+ (R11765, EC 1.5.1.3). Catalysed by dihydrofolate reductase: G11074_03215.
THF-polyglutamate <=> THF-polyglutamate. ATP + THF-polyglutamate(n) + L-Glutamate <=> ADP + Orthophosphate + THF-polyglutamate(n+1) (R04241, EC 6.3.2.17). Catalysed by dihydrofolate synthase / folylpolyglutamate synthase: G11074_03210.

## Modules complete in this genome
Tetrahydrofolate biosynthesis, mediated by ribA and trpF, GTP => THF (M00840)
